One subsystem of B_wexlerae (DriesClose/Validation-PaRMMoSaHN), a genome-scale metabolic model of an organism or community that the file does not name: 43 reactions and 2 genes.

1. 2,5-dioxopentanoate:NADP+ 5-oxidoreductase, EC 1.2.1.3, 1.1.1.70
   H2O + NADP + 2,5-Dioxopentanoate ⇌ 2 H+ + 2-Oxoglutarate + NADPH  (cytosol)
   Genes: KMAKEL_18435

2. Acetaldehyde:NAD+ oxidoreductase, EC 1.2.1.3, 1.1.1.70
   H2O + NAD + Acetaldehyde → 2 H+ + NADH + Acetate  (cytosol)
   Genes: KMAKEL_18435

3. 3-aminopropanal:NAD+ oxidoreductase, EC 1.2.1.3, 1.1.1.70
   2 H+ + NADH + beta-Alanine ⇌ H2O + NAD + 3-Aminopropanal  (cytosol)
   Genes: KMAKEL_18435

4. D-Glyceraldehyde:NAD+ oxidoreductase, EC 1.2.1.3, 1.1.1.70
   H2O + NAD + D-Glyceraldehyde → 2 H+ + NADH + Glycerate  (cytosol)
   Genes: KMAKEL_18435

5. 4-Aminobutyraldehyde:NAD+ oxidoreductase, EC 1.2.1.3, 1.1.1.70
   H2O + NADP + 4-Aminobutanal → 2 H+ + NADPH + GABA  (cytosol)
   Genes: KMAKEL_18435

6. Tryptamine:oxygen oxidoreductase(deaminating)(flavin-containing), EC 1.4.3.4, 1.4.3.9
   H2O + O2 + Tryptamine → H2O2 + NH3 + Indoleacetaldehyde  (cytosol)
   Genes: KMAKEL_15475

7. Indole-3-acetaldehyde:NAD+ oxidoreductase, EC 1.2.1.3, 1.1.1.70
   H2O + NAD + Indoleacetaldehyde ⇌ 2 H+ + NADH + Indoleacetate  (cytosol)
   Genes: KMAKEL_18435

8. Tyramine:oxygen oxidoreductase(deaminating)(flavin-containing), EC 1.4.3.4, 1.4.3.9
   H2O + O2 + Tyramine → H2O2 + NH3 + 4-Hydroxyphenylacetaldehyde  (cytosol)
   Genes: KMAKEL_15475

9. Aminoacetone:oxygen oxidoreductase(deaminating)(flavin-containing), EC 1.4.3.4, 1.4.3.9
   H2O + O2 + Aminoacetone → H2O2 + NH3 + 2-Oxopropanal  (cytosol)
   Genes: KMAKEL_15475

10. 4-[(1R)-2-Amino-1-hydroxyethyl]-1,2-benzenediol:oxygen oxidoreductase(deaminating)(flavin-containing), EC 1.4.3.4, 1.4.3.9
   H2O + O2 + Arterenol → H2O2 + NH3 + 3,4-Dihydroxymandelaldehyde  (cytosol)
   Genes: KMAKEL_15475

11. 3,4-Dihydroxymandelaldehyde:NAD+ oxidoreductase, EC 1.2.1.3, 1.1.1.70
   H2O + NAD + 3,4-Dihydroxymandelaldehyde ⇌ 2 H+ + NADH + Dihydroxymandelic acid  (cytosol)
   Genes: KMAKEL_18435

12. 4-aminobutanal:NAD+ 1-oxidoreductase, EC 1.2.1.3, 1.1.1.70
   H2O + NAD + 4-Aminobutanal → 2 H+ + NADH + GABA  (cytosol)
   Genes: KMAKEL_18435

13. Phenethylamine:oxygen oxidoreductase (deaminating), EC 1.4.3.4, 1.4.3.9
   H2O + O2 + Phenethylamine → H2O2 + NH3 + alpha-Tolualdehyde  (cytosol)
   Genes: KMAKEL_15475

14. 5-Hydroxytryptamine:oxygen oxidoreductase(deaminating)(flavin-containing), EC 1.4.3.4, 1.4.3.9
   H2O + O2 + Serotonin → H2O2 + NH3 + 5-Hydroxyindoleacetaldehyde  (cytosol)
   Genes: KMAKEL_15475

15. 5-Hydroxyindoleacetaldehyde:NAD+ oxidoreductase, EC 1.2.1.3, 1.1.1.70
   H2O + NAD + 5-Hydroxyindoleacetaldehyde ⇌ 2 H+ + NADH + 5-Hydroxyindoleacetate  (cytosol)
   Genes: KMAKEL_18435

16. 4-[(1R)-1-Hydroxy-2-(methylamino)ethyl]-1,2-benzenediol:oxygen oxidoreductase(deaminating)(flavin-containing), EC 1.4.3.4, 1.4.3.9
   H2O + O2 + L-Adrenaline → H2O2 + Methanamine + 3,4-Dihydroxymandelaldehyde  (cytosol)
   Genes: KMAKEL_15475

17. 2-Propyn-1-al:NAD+ oxidoreductase, EC 1.2.1.3, 1.1.1.70
   H2O + NAD + 2-Propyn-1-al ⇌ 2 H+ + NADH + Propynoate  (cytosol)
   Genes: KMAKEL_18435

18. D-Glucuronolactone:NAD+ oxidoreductase, EC 1.2.1.3, 1.1.1.70
   2 H2O + NAD + Glucurone → 3 H+ + NADH + D-Glucarate  (cytosol)
   Genes: KMAKEL_18435

19. 4-Trimethylammoniobutanal:NAD+ 1-oxidoreductase, EC 1.2.1.3, 1.1.1.70
   H2O + NAD + 4-Trimethylammoniobutanal ⇌ 2 H+ + NADH + gamma-butyrobetaine  (cytosol)
   Genes: KMAKEL_18435

20. (S)-Methylmalonate semialdehyde:NAD+ oxidoreductase, EC 1.2.1.3, 1.1.1.70
   H2O + NAD + 3-Oxo-2-methylpropanoate ⇌ 2 H+ + NADH + Methylmalonate  (cytosol)
   Genes: KMAKEL_18435

21. N-Acetylputrescine:oxygen oxidoreductase(deaminating)(flavin-containing), EC 1.4.3.4, 1.4.3.9
   H2O + O2 + N-Acetylputrescine → H2O2 + NH3 + N4-Acetylaminobutanal  (cytosol)
   Genes: KMAKEL_15475

22. N4-Acetylaminobutanal:NAD+ oxidoreductase, EC 1.2.1.3, 1.1.1.70
   H2O + NAD + N4-Acetylaminobutanal ⇌ 2 H+ + NADH + 4-Acetamidobutanoate  (cytosol)
   Genes: KMAKEL_18435

23. Imidazole acetaldehyde:NAD+ oxidoreductase, EC 1.2.1.3, 1.1.1.70
   H2O + NAD + Imidazole acetaldehyde ⇌ 2 H+ + NADH + 4-Imidazoleacetate  (cytosol)
   Genes: KMAKEL_18435

24. 4-(2-Aminoethyl)-1,2-benzenediol:oxygen oxidoreductase(deaminating)(flavin-containing), EC 1.4.3.4, 1.4.3.9
   H2O + O2 + Dopamine → H2O2 + NH3 + Protocatechuatealdehyde  (cytosol)
   Genes: KMAKEL_15475

25. 3,4-Dihydroxyphenylacetaldehyde:NAD+ oxidoreductase, EC 1.2.1.3, 1.1.1.70
   H2O + NAD + Protocatechuatealdehyde ⇌ 2 H+ + NADH + Homoprotocatechuate  (cytosol)
   Genes: KMAKEL_18435

26. 3alpha,7alpha-Dihydroxy-5beta-cholestan-26-al:NAD+ oxidoreductase, EC 1.2.1.3, 1.1.1.70
   H2O + NAD + 3alpha,7alpha-Dihydroxy-5beta-cholestan-26-al ⇌ 2 H+ + NADH + 3alpha,7alpha-Dihydroxy-5beta-cholestanate  (cytosol)
   Genes: KMAKEL_18435

27. N-Methylhistamine:oxygen oxidoreductase (deaminating) (copper-containing), EC 1.4.3.4, 1.4.3.9
   H2O + O2 + 3-Methylhistamine → H2O2 + NH3 + Methylimidazoleacetaldehyde  (cytosol)
   Genes: KMAKEL_15475

28. 3-Methoxytyramine:oxygen oxidoreductase (deaminating) (copper-containing), EC 1.4.3.4, 1.4.3.9
   H2O + O2 + 3-Methoxytyramine → H2O2 + NH3 + 3-Methoxy-4-hydroxyphenylacetaldehyde  (cytosol)
   Genes: KMAKEL_15475

29. L-Normetanephrine:oxygen oxidoreductase (deaminating) (copper-containing), EC 1.4.3.4, 1.4.3.9
   H2O + O2 + L-Normetanephrine → H2O2 + NH3 + 3-Methoxy-4-hydroxyphenylglycolaldehyde  (cytosol)
   Genes: KMAKEL_15475

30. 3-Methoxy-4-hydroxyphenylglycolaldehyde:NAD+ oxidoreductase, EC 1.2.1.3, 1.1.1.70
   H2O + NAD + 3-Methoxy-4-hydroxyphenylglycolaldehyde ⇌ 2 H+ + NADH + Vanillylmandelic acid  (cytosol)
   Genes: KMAKEL_18435

31. L-Metanephrine:oxygen oxidoreductase (deaminating) (flavin-containing), EC 1.4.3.4, 1.4.3.9
   H2O + O2 + L-Metanephrine → H2O2 + Methanamine + 3-Methoxy-4-hydroxyphenylglycolaldehyde  (cytosol)
   Genes: KMAKEL_15475

32. 3-Hydroxykynurenamine:oxygen oxidoreductase(deaminating)(flavin-containing), EC 1.4.3.4, 1.4.3.9
   O2 + 3-Hydroxykynurenamine → H2O2 + NH3 + Quinoline-4,8-diol  (cytosol)
   Genes: KMAKEL_15475

33. 5-Hydroxykynurenamine:oxygen oxidoreductase(deaminating)(flavin-containing), EC 1.4.3.4, 1.4.3.9
   O2 + 5-Hydroxykynurenamine → H2O2 + NH3 + Quinoline-4,6-diol  (cytosol)
   Genes: KMAKEL_15475

34. Chloroacetaldehyde:NAD+ oxidoreductase, EC 1.2.1.3, 1.1.1.70
   H2O + NAD + 2-Chloroethanal ⇌ 2 H+ + NADH + Chloroacetic acid  (cytosol)
   Genes: KMAKEL_18435

35. Aldehyde:NAD+ oxidoreductase, EC 1.2.1.3, 1.1.1.70
   H2O + NAD + Perillaldehyde ⇌ 2 H+ + NADH + Perillic acid  (cytosol)
   Genes: KMAKEL_18435

36. 3'-Phosphoadenylylsulfate:phenol sulfotransferase, EC 2.8.2.1
   3-phosphoadenylylsulfate + Phenol → H+ + Adenosine 3-5-bisphosphate + Arylsulfate  (cytosol)

37. 1-octanal dehydrogenase (NAD+), EC 1.2.1.3, 1.1.1.70
   H2O + NAD + octanal ⇌ 2 H+ + NADH + octanoate  (cytosol)
   Genes: KMAKEL_18435

38. fatty aldehyde dehydrogenase, EC 1.2.1.3, 1.1.1.70
   H2O + NAD + 1-Octanal ⇌ 2 H+ + NADH + octanoate  (cytosol)
   Genes: KMAKEL_18435

39. didemethylcitalopram:oxygen oxidoreductase(deaminating)(flavin-containing), EC 1.4.3.4, 1.4.3.9
   H2O + O2 + Didemethylcitalopram → H2O2 + NH3 + Citalopram aldehyde  (cytosol)
   Genes: KMAKEL_15475

40. Citalopram:oxygen oxidoreductase(deaminating)(flavin-containing), EC 1.4.3.4, 1.4.3.9
   H2O + O2 + Citalopram → H2O2 + Citalopram aldehyde + (CH3)2NH  (cytosol)
   Genes: KMAKEL_15475

41. Demethylcitalopram:oxygen oxidoreductase(deaminating)(flavin-containing), EC 1.4.3.4, 1.4.3.9
   H2O + O2 + Demethylcitalopram → H2O2 + Methanamine + Citalopram aldehyde  (cytosol)
   Genes: KMAKEL_15475

42. aldehyde dehydrogenase, putative / antiquitin, putative, EC 1.2.1.3, 1.1.1.70
   H2O + NADP + Acetaldehyde → 2 H+ + NADPH + Acetate  (cytosol)
   Genes: KMAKEL_18435

43. 3-Butyn-1-al:NAD+ oxidoreductase, EC 1.2.1.3, 1.1.1.70
   H2O + NAD + 3-Butyn-1-al ⇌ 2 H+ + NADH + 3-Butynoate  (cytosol)
   Genes: KMAKEL_18435

Genes: KMAKEL_18435, KMAKEL_15475

Subsystem: dopamine degradation